Cardiolipin Biosynthesis CL(18:0/18:1(11Z)/18:1(9Z)/22:5(7Z,10Z,13Z,16Z,19Z)) (SMP0069577, PW070590)

Organism: Mus musculus
Category: Metabolic

Summary:
Cardiolipin (CL) is an important component of the inner mitochondrial membrane where it constitutes about 20% of the total lipid composition. It is essential for the optimal function of numerous enzymes that are involved in mitochondrial energy metabolism (Wikipedia). Cardiolipin biosynthesis occurs mainly in the mitochondria, but there also exists an alternative synthesis route for CDP-diacylglycerol that takes place in the endoplasmic reticulum. This second route may supplement this pathway. All membrane-localized enzymes are coloured dark green in the image. First, dihydroxyacetone phosphate (or glycerone phosphate) from glycolysis is used by the cytosolic enzyme glycerol-3-phosphate dehydrogenase [NAD(+)] to synthesize sn-glycerol 3-phosphate. Second, the mitochondrial outer membrane enzyme glycerol-3-phosphate acyltransferase esterifies an acyl-group to the sn-1 position of sn-glycerol 3-phosphate to form 1-acyl-sn-glycerol 3-phosphate (lysophosphatidic acid or LPA). Third, the enzyme 1-acyl-sn-glycerol-3-phosphate acyltransferase converts LPA into phosphatidic acid (PA or 1,2-diacyl-sn-glycerol 3-phosphate) by esterifying an acyl-group to the sn-2 position of the glycerol backbone. PA is then transferred to the inner mitochondrial membrane to continue cardiolipin synthesis. Fourth, magnesium-dependent phosphatidate cytidylyltransferase catalyzes the conversion of PA into CDP-diacylglycerol. Fifth, CDP-diacylglycerol--glycerol-3-phosphate 3-phosphatidyltransferase synthesizes phosphatidylglycerophosphate (PGP). Sixth, phosphatidylglycerophosphatase and protein-tyrosine phosphatase dephosphorylates PGP to form phosphatidylglycerol (PG). Last, cardiolipin synthase catalyzes the synthesis of cardiolipin by transferring a phosphatidyl group from a second CDP-diacylglycerol to PG. It requires a divalent metal cation cofactor.

Reactions:
1. NADH + Dihydroxyacetone phosphate + Hydrogen Ion => NAD + Glycerol 3-phosphate; enzyme: Glycerol-3-phosphate dehydrogenase [NAD(+)], cytoplasmic (Gpd1)
2. Stearoyl-CoA + Glycerol 3-phosphate => Coenzyme A + LPA(18:0/0:0); enzyme: Glycerol-3-phosphate acyltransferase 1, mitochondrial (Gpam)
3. LPA(18:0/0:0) + cis-Vaccenoyl-CoA => Coenzyme A + PA(18:0/18:1(11Z)); enzyme: 1-acyl-sn-glycerol-3-phosphate acyltransferase epsilon (Agpat5)
4. Transport: PA(18:0/18:1(11Z)) [Mitochondrial Outer Membrane] => PA(18:0/18:1(11Z)) [Mitochondrial Inner Membrane]
5. Cytidine triphosphate + PA(18:0/18:1(11Z)) => CDP-DG(18:0/18:1(11Z)) + Pyrophosphate; enzyme: Phosphatidate cytidylyltransferase 2 (Cds2); EC 2.7.7.41
6. CDP-DG(18:0/18:1(11Z)) + Glycerol 3-phosphate => Cytidine monophosphate + PGP(18:0/18:1(11Z)); enzyme: CDP-diacylglycerol--glycerol-3-phosphate 3-phosphatidyltransferase, mitochondrial (Pgs1); EC 2.7.8.5
7. Water + PGP(18:0/18:1(11Z)) => PG(18:0/18:1(11Z)) + Phosphate; enzyme: Phosphatidylglycerophosphatase and protein-tyrosine phosphatase 1 (Ptpmt1)
8. PG(18:0/18:1(11Z)) + CDP-DG(18:1(9Z)/22:5(7Z,10Z,13Z,16Z,19Z)) => Cytidine monophosphate + CL(18:0/18:1(11Z)/18:1(9Z)/22:5(7Z,10Z,13Z,16Z,19Z)); enzyme: Cardiolipin synthase (CMP-forming) (Crls1)

Linked pathways:
Glycolysis via Dihydroxyacetone phosphate

Proteins:
Glycerol-3-phosphate acyltransferase 1, mitochondrial (Gpam, Q61586); Phosphatidylglycerophosphatase and protein-tyrosine phosphatase 1 (Ptpmt1, Q66GT5); CDP-diacylglycerol--glycerol-3-phosphate 3-phosphatidyltransferase, mitochondrial (Pgs1, Q8BHF7); Phosphatidate cytidylyltransferase 2 (Cds2, Q99L43); 1-acyl-sn-glycerol-3-phosphate acyltransferase epsilon (Agpat5, Q9D1E8); Cardiolipin synthase (CMP-forming) (Crls1, Q80ZM8); Glycerol-3-phosphate dehydrogenase [NAD(+)], cytoplasmic (Gpd1, P13707)

Metabolites:
CDP-DG(18:0/18:1(11Z)); CDP-DG(18:1(9Z)/22:5(7Z,10Z,13Z,16Z,19Z)); CL(18:0/18:1(11Z)/18:1(9Z)/22:5(7Z,10Z,13Z,16Z,19Z)); Coenzyme A; Cytidine monophosphate; Cytidine triphosphate; Dihydroxyacetone phosphate; Glycerol 3-phosphate; Hydrogen Ion; LPA(18:0/0:0); NAD; NADH; PA(18:0/18:1(11Z)); PG(18:0/18:1(11Z)); PGP(18:0/18:1(11Z)); Phosphate; Pyrophosphate; Stearoyl-CoA; Water; cis-Vaccenoyl-CoA